Organism: Rattus norvegicus
Category: Metabolic

## Summary
A triglyceride (TG, triacylglycerol, TAG, or triacylglyceride) is an ester derived from glycerol and three fatty acids. Triglycerides are the main constituents of body fat in humans and other animals, as well as vegetable fat. They are also present in the blood to enable the bidirectional transference of adipose fat and blood glucose from the liver, and are a major component of human skin oils (Wikipedia). De novo biosynthesis of triglycerides is also known as the phosphatidic acid pathway, and it is mainly associated with the liver and adipose tissue. All membrane-localized enzymes are coloured dark green in the image. First, dihydroxyacetone phosphate (or glycerone phosphate) from glycolysis is used by the cytosolic enzyme glycerol-3-phosphate dehydrogenase [NAD(+)] to synthesize sn-glycerol 3-phosphate. Second, the mitochondrial outer membrane enzyme glycerol-3-phosphate acyltransferase esterifies an acyl-group to the sn-1 position of sn-glycerol 3-phosphate to form 1-acyl-sn-glycerol 3-phosphate (lysophosphatidic acid or LPA). The next three steps are localized to the endoplasmic reticulum membrane. The enzyme 1-acyl-sn-glycerol-3-phosphate acyltransferase converts LPA into phosphatidic acid (1,2-diacyl-sn-glycerol 3-phosphate) by esterifying an acyl-group to the sn-2 position of the glycerol backbone. Next, magnesium-dependent phosphatidate phosphatase catalyzes the conversion of phosphatidic acid into diacylglycerol. Last, the enzyme diacylglycerol O-acyltransferase synthesizes triacylglycerol from diacylglycerol and a fatty acyl-CoA.

## Reactions and transport
1. NADH + Dihydroxyacetone phosphate + Hydrogen Ion => NAD + Glycerol 3-phosphate; catalysed by Glycerol-3-phosphate dehydrogenase [NAD(+)], cytoplasmic (Gpd1l)
2. Docosanoyl-CoA + Glycerol 3-phosphate => Coenzyme A + LPA(22:0/0:0); catalysed by Glycerol-3-phosphate acyltransferase 2, mitochondrial (Gpat2)
3. Transport: LPA(22:0/0:0) [Mitochondrial Outer Membrane] => LPA(22:0/0:0) [Endoplasmic Reticulum Membrane]
4. Lauroyl-CoA + LPA(22:0/0:0) => Coenzyme A + PA(22:0/12:0); catalysed by 1-acylglycerol-3-phosphate O-acyltransferase 1
5. Water + PA(22:0/12:0) => DG(22:0/12:0/0:0) + Phosphate; catalysed by Lipin 2
6. DG(22:0/12:0/0:0) + Anteisoheneicosanoyl-CoA => Coenzyme A + TG(22:0/12:0/a-21:0); catalysed by Diacylglycerol O-acyltransferase (Dgat1)

## Linked pathways
Glycolysis via Dihydroxyacetone phosphate

## Proteins
Glycerol-3-phosphate dehydrogenase [NAD(+)] (Gpd1l, D3ZAP9); Glycerol-3-phosphate acyltransferase 2, mitochondrial (Gpat2, D3ZI76); 1-acylglycerol-3-phosphate O-acyltransferase 1; Lipin 2; Diacylglycerol O-acyltransferase 1 (Dgat1, Q9ERM3)

## Metabolites
Anteisoheneicosanoyl-CoA; Coenzyme A; DG(22:0/12:0/0:0); Dihydroxyacetone phosphate; Docosanoyl-CoA; Glycerol 3-phosphate; Hydrogen Ion; LPA(22:0/0:0); Lauroyl-CoA; NAD; NADH; PA(22:0/12:0); Phosphate; TG(22:0/12:0/a-21:0); Water

Pathway: De Novo Triacylglycerol Biosynthesis TG(22:0/12:0/a-21:0) (SMP0106056, PW107097)